GCA_030284685.1 (dienerlab/2026_strain_course): NAD de novo biosynthesis I (from aspartate)
Organism: an organism or community that the file does not name
3 reactions and 2 genes.

- ATP + Nicotinamide ribonucleotide ⇌ PPi + NAD in the cytosol. ATP:nicotinamide-nucleotide adenylyltransferase (EC 2.7.7.18), encoded by JASUZV010000013_1_27.
- ATP + Nicotinate ribonucleotide ⇌ PPi + Deamido-NAD in the cytosol. ATP:nicotinamide-nucleotide adenylyltransferase (EC 2.7.7.18), encoded by JASUZV010000013_1_27.
- ATP + NH3 + Deamido-NAD → PPi + 2 H+ + NAD + AMP in the cytosol. deamido-NAD+:ammonia ligase (AMP-forming) (EC 6.3.1.5), encoded by JASUZV010000007_1_118.